palmitoyl ethanolamide biosynthesis in an organism or community that the file does not name
Subsystem of 374_genome (pavan-kumar-s/community_modelling), a genome-scale metabolic model of an organism or community that the file does not name. It holds 4 reactions and 1 gene.

reaction | equation | compartment | EC | gene rule | PMID
CDP-choline:1,2-diacyl-sn-glycerol cholinephosphotransferase | CDPcholine + 1,2-Diacyl-sn-glycerol → H+ + CMP + Lecithin | cytosol | 2.7.8.2, 2.7.8.16 | NODE_1_638275_637310 | -
CDP-choline:1-alkyl-2-acetylglycerol cholinephosphotransferase | CDPcholine + 1-Alkyl-2-acetyl-sn-glycerol ⇌ H+ + CMP + 2-Acetyl-1-alkyl-sn-glycero-3-phosphocholine | cytosol | 2.7.8.2, 2.7.8.16 | NODE_1_638275_637310 | -
CMP-N-trimethyl-2-aminoethylphosphonate:1,2-diacylglycerol cholinephosphotransferase | 1,2-Diacyl-sn-glycerol + CMP-2-trimethylaminoethylphosphonate ⇌ H+ + CMP + Diacylglyceryl-2-trimethylaminoethylphosphonate | cytosol | 2.7.8.2, 2.7.8.16 | NODE_1_638275_637310 | -
rxn07266 | CDPcholine + 1-Alkyl-2-acylglycerol ⇌ H+ + CMP + 1-Radyl-2-acyl-sn-glycero-3-phosphocholine | cytosol | 2.7.8.2, 2.7.8.16 | NODE_1_638275_637310 | -